Cardiolipin Biosynthesis CL(a-13:0/i-22:0/a-17:0/a-25:0) (SMP0048536, PW049443)

Organism: Homo sapiens
Category: Disease

Summary:
Cardiolipin (CL) is an important component of the inner mitochondrial membrane where it constitutes about 20% of the total lipid composition. It is essential for the optimal function of numerous enzymes that are involved in mitochondrial energy metabolism. (Wikipedia) Cardiolipin biosynthesis occurs mainly in the mitochondria, but there also exists an alternative synthesis route for CDP-diacylglycerol that takes place in the endoplasmic reticulum. This second route may supplement this pathway. All membrane-localized enzymes are coloured dark green in the image. First, dihydroxyacetone phosphate (or glycerone phosphate) from glycolysis is used by the cytosolic enzyme glycerol-3-phosphate dehydrogenase [NAD(+)] to synthesize sn-glycerol 3-phosphate. Second, the mitochondrial outer membrane enzyme glycerol-3-phosphate acyltransferase esterifies an acyl-group to the sn-1 position of sn-glycerol 3-phosphate to form 1-acyl-sn-glycerol 3-phosphate (lysophosphatidic acid or LPA). Third, the enzyme 1-acyl-sn-glycerol-3-phosphate acyltransferase converts LPA into phosphatidic acid (PA or 1,2-diacyl-sn-glycerol 3-phosphate) by esterifying an acyl-group to the sn-2 position of the glycerol backbone. PA is then transferred to the inner mitochondrial membrane to continue cardiolipin synthesis. Fourth, magnesium-dependent phosphatidate cytidylyltransferase catalyzes the conversion of PA into CDP-diacylglycerol. Fifth, CDP-diacylglycerol--glycerol-3-phosphate 3-phosphatidyltransferase synthesizes phosphatidylglycerophosphate (PGP). Sixth, phosphatidylglycerophosphatase and protein-tyrosine phosphatase dephosphorylates PGP to form phosphatidylglycerol (PG). Last, cardiolipin synthase catalyzes the synthesis of cardiolipin by transferring a phosphatidyl group from a second CDP-diacylglycerol to PG. It requires a divalent metal cation cofactor. Newly synthesized cardiolipins undergo remodeling, a process carried out by the enzyme tafazzin. A mutated tafazzin gene disrupts this post-synthetic remodeling and causes Barth syndrome (BTHS), an X-linked human disease (PMID: 16973164). BTHS patients seem to lack acyl specificity and consequently, many potential cardiolipin species can exist (PMID: 16226238).

Reactions and transport:
1. NADH + Dihydroxyacetone phosphate + Hydrogen Ion => NAD + Glycerol 3-phosphate; catalysed by Glycerol-3-phosphate dehydrogenase [NAD(+)], cytoplasmic (GPD1)
2. Anteisotridecanoyl-CoA + Glycerol 3-phosphate => Coenzyme A + LPA(a-13:0/0:0); catalysed by Glycerol-3-phosphate acyltransferase 1, mitochondrial (GPAM)
3. LPA(a-13:0/0:0) + Isodocosanoyl-CoA => Coenzyme A + PA(a-13:0/i-22:0); catalysed by 1-acyl-sn-glycerol-3-phosphate acyltransferase epsilon (AGPAT5)
4. Cytidine triphosphate + PA(a-13:0/i-22:0) => CDP-DG(a-13:0/i-22:0) + Pyrophosphate; catalysed by Phosphatidate cytidylyltransferase 2 (CDS2); EC 2.7.7.41
5. CDP-DG(a-13:0/i-22:0) + Glycerol 3-phosphate => PGP(a-13:0/i-22:0) + Cytidine monophosphate; catalysed by CDP-diacylglycerol--glycerol-3-phosphate 3-phosphatidyltransferase, mitochondrial (PGS1); EC 2.7.8.5
6. PGP(a-13:0/i-22:0) + Water => PG(a-13:0/i-22:0) + Phosphate; catalysed by Phosphatidylglycerophosphatase and protein-tyrosine phosphatase 1 (PTPMT1)
7. PG(a-13:0/i-22:0) + CDP-DG(a-17:0/a-25:0) => Cytidine monophosphate + CL(a-13:0/i-22:0/a-17:0/a-25:0); catalysed by Cardiolipin synthase (CRLS1)

Linked pathways:
Glycolysis via Dihydroxyacetone phosphate

Proteins:
Phosphatidate cytidylyltransferase 2 (CDS2, O95674); Cardiolipin synthase (CRLS1, Q9UJA2); CDP-diacylglycerol--glycerol-3-phosphate 3-phosphatidyltransferase, mitochondrial (PGS1, Q32NB8); Glycerol-3-phosphate acyltransferase 1, mitochondrial (GPAM, Q9HCL2); Glycerol-3-phosphate dehydrogenase [NAD(+)], cytoplasmic (GPD1, P21695); Phosphatidylglycerophosphatase and protein-tyrosine phosphatase 1 (PTPMT1, Q8WUK0); 1-acyl-sn-glycerol-3-phosphate acyltransferase epsilon (AGPAT5, Q9NUQ2)

Metabolites:
Anteisotridecanoyl-CoA; CDP-DG(a-13:0/i-22:0); CDP-DG(a-17:0/a-25:0); CL(a-13:0/i-22:0/a-17:0/a-25:0); Coenzyme A; Cytidine monophosphate; Cytidine triphosphate; Dihydroxyacetone phosphate; Glycerol 3-phosphate; Hydrogen Ion; Isodocosanoyl-CoA; LPA(a-13:0/0:0); NAD; NADH; PA(a-13:0/i-22:0); PG(a-13:0/i-22:0); PGP(a-13:0/i-22:0); Phosphate; Pyrophosphate; Water

References:
PMID 16678169, PMID 21173190, PMID 22409430, PMID 18238778, PMID 16460752, PMID 24549054, PMID 7772607, PMID 14702039, PMID 17974005